A KEGG organism pathway
Organism: Paenibacillus sp. S25 (Prokaryotes > Bacteria > Bacilli > Paenibacillus)
The steps and any description are KEGG's general ones. This genome's genes are matched to them by orthology.
Only part of this genome's gene assignments is listed here.

Reactions:
* Pyruvate => (S)-2-Acetolactate. (S)-2-Acetolactate + CO2 <=> 2 Pyruvate (R00226, EC 2.2.1.6). Catalysed by acetolactate synthase I/III small subunit: ilvH (KAI37_01436).

Name of this pathway: Pantothenate and CoA biosynthesis - Paenibacillus sp. S25
KEGG pathway pasb00770
Class: Metabolism > Metabolism of cofactors and vitamins
